Peptidoglycan Metabolism in Limosilactobacillus reuteri
Subsystem of Lreu_LR6 (Lactobacillus_reuteri_MM41A_GEM), a genome-scale metabolic model of Limosilactobacillus reuteri. It holds 6 reactions and 4 genes.
The model file names no subsystems; reactions are grouped by the subsystem or pathway that their identifiers have in BiGG, VMH, KEGG or MetaCyc, so a group may be only a fragment of its pathway.

1. UDP N acetylmuramoyl L alanyl D glutamate lysine synthetase alpha glutamate, EC 6.3.2.7
   ATP + L-Lysine + UDP-N-acetylmuramoyl-L-alanyl-D-glutamate -> ADP + 2 H+ + Phosphate + UDP-N-acetylmuramoyl-L-alanyl-D-glutamyl-L-lysine  (cytosol)
   Genes: DKZ32_01145

2. UDP N acetylmuramoyl L alanyl D glutamyl L lysyl D alanyl D alanine synthetase alpha glutamate, EC 6.3.2.10, 6.3.2.4
   D-Alanyl-D-alanine + ATP + UDP-N-acetylmuramoyl-L-alanyl-D-glutamyl-L-lysine -> ADP + Phosphate + UDP-N-acetylmuramoyl-L-alanyl-D-glutamyl-L-lysyl-D-alanyl-D-alanine  (cytosol)
   Genes: DKZ32_03655

3. Phospho N acetylmuramoyl pentapeptide transferase alpha glutamate, EC 2.7.8.13
   UDP-N-acetylmuramoyl-L-alanyl-D-glutamyl-L-lysyl-D-alanyl-D-alanine + Undecaprenyl phosphate -> Undecaprenyl-diphospho-N-acetylmuramoyl-L-alanyl-D-glutamyl-L-lysyl-D-alanyl-D-alanine + UMP  (cytosol)
   Genes: DKZ32_00440

4. UDP N acetylglucosamine N acetylmuramyl pentapeptide pyrophosphoryl undecaprenol N acetylglucosamine transferase, EC 2.4.1.227
   Undecaprenyl-diphospho-N-acetylmuramoyl-L-alanyl-D-glutamyl-L-lysyl-D-alanyl-D-alanine + UDP-N-acetyl-D-glucosamine -> H+ + Undecaprenyl-diphospho-N-acetylmuramoyl-(N-acetylglucosamine)-L-alanyl-D-glutamyl-L-lysyl-D-alanyl-D-alanine + UDP  (cytosol)
   Genes: DKZ32_00430

5. UDP-N-acetylmuramoyl-L-alanyl-D-glutamyl-L-lysyl-D-alanyl-D-alanine synthetase (gamma-glutamate), EC 6.3.2.10
   D-Alanyl-D-alanine + ATP + UDP-N-acetylmuramoyl-L-alanyl-gamma-D-glutamyl-L-lysine -> ADP + H+ + Phosphate + UDP-N-acetylmuramoyl-L-alanyl-gamma-D-glutamyl-L-lysyl-D-alanyl-D-alanine  (cytosol)
   Genes: DKZ32_03655

6. UDP N acetylmuramoyl L alanyl D glutamyl meso 2 6 diaminopimeloyl D alanyl D lactate synthetase
   D Alanyl D lactate [default] + ATP [cytosol] + UDP-N-acetylmuramoyl-L-alanyl-D-gamma-glutamyl-meso-2,6-diaminopimelate [cytosol] -> ADP [cytosol] + H+ [cytosol] + Phosphate [cytosol] + UDP N acetylmuramoyl L alanyl D glutamyl meso 2 6 diaminopimeloyl D alanyl D lactate [default]
   Genes: DKZ32_03655